One subsystem of AGORA2 Mycobacterium abscessus 5S 0421, a genome-scale metabolic model of Mycobacterium abscessus 5S 0421, version 2.01: 136 reactions and 90 genes.
Reactions are grouped by the subsystem they have in other AGORA2 strains.

1. 1,2 diacylglycerol transport (extracellular to cytoplasm, n-C18:0)
   1,2-Diacyl-sn-glycerol (dioctadecanoyl, n-C18:0) [extracellular] → 1,2-Diacyl-sn-glycerol (dioctadecanoyl, n-C18:0) [cytoplasm]

2. 5-aminosalicylic acid permease
   5-Aminosalicylic Acid (Mesalamine) [extracellular] ⇌ 5-Aminosalicylic Acid (Mesalamine) [cytoplasm]

3. Transport of 4-Aminobutyrate  via Proton Symport, Reversible
   4-Aminobutanoate [extracellular] + H+ [extracellular] ⇌ 4-Aminobutanoate [cytoplasm] + H+ [cytoplasm]
   Genes: HK04_RS04120
   MetaNetX MNXR94994

4. N-Acetyl-5-Aminosalicylic Acid permease
   N-Acetyl-5-Aminosalicylic Acid [cytoplasm] ⇌ N-Acetyl-5-Aminosalicylic Acid [extracellular]

5. N-Acetylisoniazid permease
   N-Acetylisoniazid [cytoplasm] ⇌ N-Acetylisoniazid [extracellular]

6. acetate transporter
   Acetate [extracellular] ⇌ Acetate [cytoplasm]

7. Adenosine Transport Cnt3
   Adenosine [extracellular] + H+ [extracellular] ⇌ Adenosine [cytoplasm] + H+ [cytoplasm]
   Genes: HK04_RS05240
   MetaNetX MNXR491

8. Adenosylcobalamin transport via ABC system
   Adenosylcobalamin [extracellular] + ATP [cytoplasm] + H2O [cytoplasm] → Adenosylcobalamin [cytoplasm] + ADP [cytoplasm] + H+ [cytoplasm] + phosphate [cytoplasm]
   Genes: 1001729.3.4953_54.peg
   MetaNetX MNXR79875

9. L-alanyl-L-aspartate transport via ABC system
   L-alanyl-L-aspartate [extracellular] + ATP [cytoplasm] + H2O [cytoplasm] → ADP [cytoplasm] + L-alanyl-L-aspartate [cytoplasm] + H+ [cytoplasm] + phosphate [cytoplasm]
   Genes: HK04_RS24570 or HK04_RS00480 or HK04_RS15630 or HK04_RS08680 or HK04_RS01740
   MetaNetX MNXR66728

10. L-alanyl-L-glutamine transport via ABC system
   L-alanyl-L-glutamine [extracellular] + ATP [cytoplasm] + H2O [cytoplasm] → ADP [cytoplasm] + L-alanyl-L-glutamine [cytoplasm] + H+ [cytoplasm] + phosphate [cytoplasm]
   Genes: HK04_RS24570 or HK04_RS00480 or HK04_RS01740 or HK04_RS08680 or HK04_RS15630
   MetaNetX MNXR66733

11. L-alanyl-L-glutamate transport via ABC system
   L-alanyl-L-glutamate [extracellular] + ATP [cytoplasm] + H2O [cytoplasm] → ADP [cytoplasm] + L-alanyl-L-glutamate [cytoplasm] + H+ [cytoplasm] + phosphate [cytoplasm]
   Genes: HK04_RS24570 or HK04_RS00480 or HK04_RS01740 or HK04_RS08680 or HK04_RS15630
   MetaNetX MNXR27782

12. L-alanylglycine transport via ABC system
   L-alanylglycine [extracellular] + ATP [cytoplasm] + H2O [cytoplasm] → ADP [cytoplasm] + L-alanylglycine [cytoplasm] + H+ [cytoplasm] + phosphate [cytoplasm]
   Genes: HK04_RS24570 or HK04_RS00480 or HK04_RS08680 or HK04_RS01740 or HK04_RS15630
   MetaNetX MNXR66734

13. L-alanyl-L-histidine transport via ABC system
   L-alanyl-L-histidine [extracellular] + ATP [cytoplasm] + H2O [cytoplasm] → ADP [cytoplasm] + L-alanyl-L-histidine [cytoplasm] + H+ [cytoplasm] + phosphate [cytoplasm]
   Genes: HK04_RS24570 or HK04_RS00480 or HK04_RS15630 or HK04_RS08680 or HK04_RS01740
   MetaNetX MNXR66735

14. L-alanyl-L-leucine transport via ABC system
   L-alanyl-L-leucine [extracellular] + ATP [cytoplasm] + H2O [cytoplasm] → ADP [cytoplasm] + L-alanyl-L-leucine [cytoplasm] + H+ [cytoplasm] + phosphate [cytoplasm]
   Genes: HK04_RS24570 or HK04_RS00480 or HK04_RS15630 or HK04_RS01740 or HK04_RS08680
   MetaNetX MNXR66736

15. Transport of Alanine via Pat4
   L-alanine [extracellular] ⇌ L-alanine [cytoplasm]
   Genes: 1001729.3.3378.peg

16. L-alanyl-L-threonine transport via ABC system
   L-alanyl-L-threonine [extracellular] + ATP [cytoplasm] + H2O [cytoplasm] → ADP [cytoplasm] + L-alanyl-L-threonine [cytoplasm] + H+ [cytoplasm] + phosphate [cytoplasm]
   Genes: HK04_RS24570 or HK04_RS00480 or HK04_RS01740 or HK04_RS08680 or HK04_RS15630
   MetaNetX MNXR79909

17. Allatoin transport in via proton symport
   Allantoin [extracellular] + H+ [extracellular] ⇌ Allantoin [cytoplasm] + H+ [cytoplasm]
   Genes: HK04_RS11400 or HK04_RS15960
   MetaNetX MNXR81660

18. L-arabinose transport via ABC system, EC 3.6.3.17
   L-arabinose [extracellular] + ATP [cytoplasm] + H2O [cytoplasm] → ADP [cytoplasm] + L-arabinose [cytoplasm] + H+ [cytoplasm] + phosphate [cytoplasm]
   Genes: HK04_RS20775 and unknown genes
   MetaNetX MNXR774

19. butanesulfonate transport via ABC system
   ATP [cytoplasm] + butanesulfonate [extracellular] + H2O [cytoplasm] → ADP [cytoplasm] + butanesulfonate [cytoplasm] + H+ [cytoplasm] + phosphate [cytoplasm]
   Genes: (HK04_RS18995 or HK04_RS24010) and HK04_RS19000 and HK04_RS18990
   MetaNetX MNXR55116

20. Benzamide transport via proton symport
   Benzamide [extracellular] + H+ [extracellular] ⇌ Benzamide [cytoplasm] + H+ [cytoplasm]

21. beta-glucuronidase reaction product export Benzoate
   benzoate [cytoplasm] → benzoate [extracellular]

22. Calcium transport via proton antiport, irreversible
   calcium(2+) [extracellular] + H+ [cytoplasm] → calcium(2+) [cytoplasm] + H+ [extracellular]
   MetaNetX MNXR1036

23. Cob(1)alamin transport via ABC system, EC 3.6.3.33
   ATP [cytoplasm] + Cob(I)alamin [extracellular] + H2O [cytoplasm] → ADP [cytoplasm] + Cob(I)alamin [cytoplasm] + H+ [cytoplasm] + phosphate [cytoplasm]
   Genes: unknown gene and HK04_RS01330 and HK04_RS01325 and unknown gene
   MetaNetX MNXR81871

24. Cob(II)alamin transport via ABC system
   ATP [cytoplasm] + Cob(II)alamin [extracellular] + H2O [cytoplasm] → ADP [cytoplasm] + Cob(II)alamin [cytoplasm] + H+ [cytoplasm] + phosphate [cytoplasm]
   Genes: unknown gene and HK04_RS01330 and HK04_RS01325
   MetaNetX MNXR79901

25. cadmium transport out via ABC system, EC 3.6.3.3, 3.6.3.46
   ATP [cytoplasm] + Cadmium [cytoplasm] + H2O [cytoplasm] → ADP [cytoplasm] + Cadmium [extracellular] + H+ [cytoplasm] + phosphate [cytoplasm]
   Genes: HK04_RS08025
   MetaNetX MNXR19981

26. cadmium transport out via antiport, reversible
   Cadmium [cytoplasm] + H+ [extracellular] + potassium [extracellular] ⇌ Cadmium [extracellular] + H+ [cytoplasm] + potassium [cytoplasm]
   Genes: HK04_RS17050 or HK04_RS02905
   MetaNetX MNXR79902

27. potassium transport via uniport reversible (facilitated diffusion)
   potassium [extracellular] ⇌ potassium [cytoplasm]
   MetaNetX MNXR3189

28. potassium proton antiporter irreversible
   H+ [extracellular] + potassium [cytoplasm] → H+ [cytoplasm] + potassium [extracellular]
   Genes: HK04_RS13605 or HK04_RS13610 or HK04_RS25350

29. H+/K+ Gastric/Non-Gastric P-ATPase And ABC ATPase, EC 3.6.3.10, 3.6.3.12
   ATP [cytoplasm] + H2O [cytoplasm] + potassium [extracellular] → ADP [cytoplasm] + H+ [extracellular] + potassium [cytoplasm] + phosphate [cytoplasm]
   Genes: HK04_RS12285 or HK04_RS12280 or HK04_RS12290
   MetaNetX MNXR100657

30. Zinc transport out via antiport
   H+ [extracellular] + potassium [extracellular] + Zinc [cytoplasm] ⇌ H+ [cytoplasm] + potassium [cytoplasm] + Zinc [extracellular]
   Genes: HK04_RS17050 or HK04_RS02905
   MetaNetX MNXR27629

31. zinc transport via ABC system, EC 3.6.3.5
   ATP [cytoplasm] + H2O [cytoplasm] + Zinc [extracellular] → ADP [cytoplasm] + H+ [cytoplasm] + phosphate [cytoplasm] + Zinc [cytoplasm]
   Genes: HK04_RS01190 and HK04_RS01200 and HK04_RS01195
   MetaNetX MNXR5385

32. L-cysteinylglycine transport via ABC system
   ATP [cytoplasm] + L-cysteinylglycine [extracellular] + H2O [cytoplasm] → ADP [cytoplasm] + L-cysteinylglycine [cytoplasm] + H+ [cytoplasm] + phosphate [cytoplasm]
   Genes: HK04_RS24570 or HK04_RS00480 or HK04_RS01740 or HK04_RS08680 or HK04_RS15630
   MetaNetX MNXR1130

33. CO2 Transporter via Diffusion
   CO2 [extracellular] ⇌ CO2 [cytoplasm]
   MetaNetX MNXR96810

34. cobalt transport in/out via permease (no H+)
   Co2+ [cytoplasm] ⇌ Co2+ [extracellular]
   Genes: HK04_RS22540
   MetaNetX MNXR82021

35. cytosine transport in via proton symport
   cytosine [extracellular] + H+ [extracellular] → cytosine [cytoplasm] + H+ [cytoplasm]
   Genes: HK04_RS15960 or HK04_RS11400

36. Cytidine Transport in via Proton Symport, Reversible
   Cytidine [extracellular] + H+ [extracellular] ⇌ Cytidine [cytoplasm] + H+ [cytoplasm]
   Genes: HK04_RS05240
   MetaNetX MNXR1379

37. deoxyadenosine transport in via proton symport reversible
   2-deoxyadenosine [extracellular] + H+ [extracellular] ⇌ 2-deoxyadenosine [cytoplasm] + H+ [cytoplasm]
   Genes: HK04_RS05240 and unknown gene
   MetaNetX MNXR1406

38. D-Alanine Transport via Proton Symport
   D-alanine [extracellular] + H+ [extracellular] ⇌ D-alanine [cytoplasm] + H+ [cytoplasm]
   Genes: HK04_RS08945 or (unknown gene and HK04_RS08945)
   MetaNetX MNXR97135

39. deoxycytidine transport in via proton symport reversible
   Deoxycytidine [extracellular] + H+ [extracellular] ⇌ Deoxycytidine [cytoplasm] + H+ [cytoplasm]
   Genes: HK04_RS05240
   MetaNetX MNXR1480

40. Gemcitabine (2,2-difluorodeoxycytidine) Purine nucleoside ABC transporter
   ATP [cytoplasm] + Gemcitabine [extracellular] + H2O [cytoplasm] → ADP [cytoplasm] + Gemcitabine [cytoplasm] + H+ [cytoplasm] + phosphate [cytoplasm]

41. 2,2-Difluorodeoxyuridine export
   2,2-Difluorodeoxyuridine [cytoplasm] → 2,2-Difluorodeoxyuridine [extracellular]

42. deoxyguanosine transport in via proton symport
   Deoxyguanosine [extracellular] + H+ [extracellular] → Deoxyguanosine [cytoplasm] + H+ [cytoplasm]
   Genes: HK04_RS05240
   MetaNetX MNXR1529

43. 2,3-dihydroxicinnamic acid transport in via proton symport reversible
   2,3-dihydroxicinnamic acid [extracellular] + H+ [extracellular] ⇌ 2,3-dihydroxicinnamic acid [cytoplasm] + H+ [cytoplasm]

44. 3-(2,3-Dihydroxyphenyl)propanoate transport in via proton symport reversible
   3-(2,3-Dihydroxyphenyl)propanoate [extracellular] + H+ [extracellular] ⇌ 3-(2,3-Dihydroxyphenyl)propanoate [cytoplasm] + H+ [cytoplasm]

45. deoxyinosine transport in via proton symport
   Deoxyinosine [extracellular] + H+ [extracellular] → Deoxyinosine [cytoplasm] + H+ [cytoplasm]
   Genes: HK04_RS05240
   MetaNetX MNXR1603

46. d_Serine transport via proton symport
   H+ [extracellular] + D-serine [extracellular] ⇌ H+ [cytoplasm] + D-serine [cytoplasm]
   Genes: HK04_RS08945
   MetaNetX MNXR1803

47. deoxyuridine transport in via proton symport
   Deoxyuridine [extracellular] + H+ [extracellular] → Deoxyuridine [cytoplasm] + H+ [cytoplasm]
   Genes: HK04_RS05240
   MetaNetX MNXR1815

48. Ethanolamine transport in via proton symport
   Ethanolamine [extracellular] + H+ [extracellular] → Ethanolamine [cytoplasm] + H+ [cytoplasm]
   Genes: HK04_RS16080 or HK04_RS09130
   MetaNetX MNXR1925

49. ethanesulfonate transport via ABC system
   ATP [cytoplasm] + ethanesulfonate [extracellular] + H2O [cytoplasm] → ADP [cytoplasm] + ethanesulfonate [cytoplasm] + H+ [cytoplasm] + phosphate [cytoplasm]
   Genes: (HK04_RS18995 or HK04_RS24010) and HK04_RS19000 and HK04_RS18990
   MetaNetX MNXR68817

50. iron (II) transport via ABC system
   ATP [cytoplasm] + Fe2+ [extracellular] + H2O [cytoplasm] → ADP [cytoplasm] + Fe2+ [cytoplasm] + H+ [cytoplasm] + phosphate [cytoplasm]
   MetaNetX MNXR2211

51. iron (III) transport via ABC system, EC 3.6.3.30
   ATP [cytoplasm] + Fe3+ [extracellular] + H2O [cytoplasm] → ADP [cytoplasm] + Fe3+ [cytoplasm] + H+ [cytoplasm] + phosphate [cytoplasm]
   MetaNetX MNXR2227

52. iron III transport
   Fe3+ [extracellular] → Fe3+ [cytoplasm]
   Genes: (HK04_RS23615 or HK04_RS23620) and HK04_RS23610
   MetaNetX MNXR2228

53. iron (III) dicitrate transport via ABC system
   ATP [cytoplasm] + 2 Citrate [extracellular] + Fe3+ [extracellular] + H2O [cytoplasm] → ADP [cytoplasm] + 2 Citrate [cytoplasm] + Fe3+ [cytoplasm] + H+ [cytoplasm] + phosphate [cytoplasm]
   Genes: HK04_RS11615
   MetaNetX MNXR2236

54. Glycoaldehydye reversible transport
   glycolaldehyde [extracellular] ⇌ glycolaldehyde [cytoplasm]
   MetaNetX MNXR2566

55. D-glucose transport via ABC system, EC 3.6.3.17
   ATP [cytoplasm] + D-glucose [extracellular] + H2O [cytoplasm] → ADP [cytoplasm] + D-glucose [cytoplasm] + H+ [cytoplasm] + phosphate [cytoplasm]
   Genes: unknown genes and HK04_RS20775
   MetaNetX MNXR93922

56. D-glucose transport in via proton symport
   D-glucose [extracellular] + H+ [extracellular] → D-glucose [cytoplasm] + H+ [cytoplasm]
   Genes: HK04_RS16990 or HK04_RS00615
   MetaNetX MNXR93933

57. Glycyl-L-asparagine transport via ABC system
   ATP [cytoplasm] + Glycyl-L-asparagine [extracellular] + H2O [cytoplasm] → ADP [cytoplasm] + Glycyl-L-asparagine [cytoplasm] + H+ [cytoplasm] + phosphate [cytoplasm]
   Genes: HK04_RS24570 or HK04_RS00480 or HK04_RS08680 or HK04_RS01740 or HK04_RS15630
   MetaNetX MNXR66738

58. Glycyl-L-aspartate transport via ABC system
   ATP [cytoplasm] + Glycyl-L-aspartate [extracellular] + H2O [cytoplasm] → ADP [cytoplasm] + Glycyl-L-aspartate [cytoplasm] + H+ [cytoplasm] + phosphate [cytoplasm]
   Genes: HK04_RS24570 or HK04_RS00480 or HK04_RS15630 or HK04_RS01740 or HK04_RS08680
   MetaNetX MNXR66732

59. Glycine betaine transport via ABC system
   ATP [cytoplasm] + glycine betaine [extracellular] + H2O [cytoplasm] → ADP [cytoplasm] + glycine betaine [cytoplasm] + H+ [cytoplasm] + phosphate [cytoplasm]
   Genes: HK04_RS23240 or HK04_RS02630 or HK04_RS02640 or HK04_RS02635 or HK04_RS02620
   MetaNetX MNXR2744

60. Gly-Cys ABC transporter
   ATP [cytoplasm] + Gly-Cys [extracellular] + H2O [cytoplasm] → ADP [cytoplasm] + Gly-Cys [cytoplasm] + H+ [cytoplasm] + phosphate [cytoplasm]
   Genes: HK04_RS24570 or HK04_RS00480 or HK04_RS15630 or HK04_RS01740 or HK04_RS08680
   MetaNetX MNXR29608

61. Glycerol Transport via Channel
   Glycerol [cytoplasm] ⇌ Glycerol [extracellular]
   Genes: HK04_RS01980
   MetaNetX MNXR100343

62. Glycyl-L-glutamine transport via ABC system
   ATP [cytoplasm] + Glycyl-L-glutamine [extracellular] + H2O [cytoplasm] → ADP [cytoplasm] + Glycyl-L-glutamine [cytoplasm] + H+ [cytoplasm] + phosphate [cytoplasm]
   Genes: HK04_RS24570 or HK04_RS00480 or HK04_RS15630 or HK04_RS08680 or HK04_RS01740
   MetaNetX MNXR66739

63. Glycyl-L-glutamate transport via ABC system
   ATP [cytoplasm] + Glycyl-L-glutamate [extracellular] + H2O [cytoplasm] → ADP [cytoplasm] + Glycyl-L-glutamate [cytoplasm] + H+ [cytoplasm] + phosphate [cytoplasm]
   Genes: HK04_RS24570 or HK04_RS00480 or HK04_RS08680 or HK04_RS01740 or HK04_RS15630
   MetaNetX MNXR66729

64. Transport of Glycylleucine by the Apical Pept1 Amino Acid Transporters
   Glycylleucine [extracellular] + H+ [extracellular] → Glycylleucine [cytoplasm] + H+ [cytoplasm]
   Genes: HK04_RS24570 or HK04_RS00480 or HK04_RS08680 or HK04_RS01740 or HK04_RS15630
   MetaNetX MNXR100350

65. Glycyl-L-methionine transport via ABC system
   ATP [cytoplasm] + Glycyl-L-methionine [extracellular] + H2O [cytoplasm] → ADP [cytoplasm] + Glycyl-L-methionine [cytoplasm] + H+ [cytoplasm] + phosphate [cytoplasm]
   Genes: HK04_RS24570 or HK04_RS00480 or HK04_RS01740 or HK04_RS08680 or HK04_RS15630
   MetaNetX MNXR66730

66. Glycyl-L-phenylalanine transport via ABC system
   ATP [cytoplasm] + Glycylphenylalanine [extracellular] + H2O [cytoplasm] → ADP [cytoplasm] + Glycylphenylalanine [cytoplasm] + H+ [cytoplasm] + phosphate [cytoplasm]
   Genes: HK04_RS24570 or HK04_RS00480 or HK04_RS08680 or HK04_RS01740 or HK04_RS15630
   MetaNetX MNXR29610

67. Glycyl-L-proline transport via ABC system
   ATP [cytoplasm] + Glycylproline [extracellular] + H2O [cytoplasm] → ADP [cytoplasm] + Glycylproline [cytoplasm] + H+ [cytoplasm] + phosphate [cytoplasm]
   Genes: HK04_RS24570 or HK04_RS00480 or HK04_RS01740 or HK04_RS08680 or HK04_RS15630
   MetaNetX MNXR27780

68. Glycyl-L-tyrosine transport via ABC system
   ATP [cytoplasm] + Glycyl-L-tyrosine [extracellular] + H2O [cytoplasm] → ADP [cytoplasm] + Glycyl-L-tyrosine [cytoplasm] + H+ [cytoplasm] + phosphate [cytoplasm]
   Genes: HK04_RS24570 or HK04_RS00480 or HK04_RS08680 or HK04_RS01740 or HK04_RS15630
   MetaNetX MNXR29611

69. Glycine Reversible Transport via Proton Symport
   Glycine [extracellular] + H+ [extracellular] ⇌ Glycine [cytoplasm] + H+ [cytoplasm]
   Genes: 1001729.3.3378_7.peg
   MetaNetX MNXR100368

70. Guanosine Transport in via Proton Symport Reversible
   Guanosine [extracellular] + H+ [extracellular] ⇌ Guanosine [cytoplasm] + H+ [cytoplasm]
   Genes: HK04_RS05240
   MetaNetX MNXR2819

71. H2O Transport via Diffusion
   H2O [extracellular] ⇌ H2O [cytoplasm]
   MetaNetX MNXR98641

72. Heme transport via ABC system, EC 3.6.3.41
   ATP [cytoplasm] + H2O [cytoplasm] + Protoheme [extracellular] → ADP [cytoplasm] + H+ [cytoplasm] + Protoheme [cytoplasm] + phosphate [cytoplasm]
   MetaNetX MNXR76153

73. hexanesulfonate transport via ABC system
   ATP [cytoplasm] + H2O [cytoplasm] + hexanesulfonate [extracellular] → ADP [cytoplasm] + H+ [cytoplasm] + hexanesulfonate [cytoplasm] + phosphate [cytoplasm]
   Genes: HK04_RS18990 and (HK04_RS24010 or HK04_RS18995) and HK04_RS19000
   MetaNetX MNXR79916

74. Mercury (Hg+2) ABC transporter
   ATP [cytoplasm] + H2O [cytoplasm] + Hg2+ [cytoplasm] → ADP [cytoplasm] + H+ [cytoplasm] + Hg2+ [extracellular] + phosphate [cytoplasm]
   Genes: HK04_RS08025
   MetaNetX MNXR2956

75. Transport of L-Histidine by Y+ Transporter
   L-histidine [cytoplasm] ⇌ L-histidine [extracellular]
   Genes: 1001729.3.1620_16.peg

76. Hypoxanthine transport irreversible
   Hypoxanthine [extracellular] → Hypoxanthine [cytoplasm]
   Genes: HK04_RS11800

77. L-isoleucine transport via ABC system
   ATP [cytoplasm] + H2O [cytoplasm] + L-isoleucine [extracellular] → ADP [cytoplasm] + H+ [cytoplasm] + L-isoleucine [cytoplasm] + phosphate [cytoplasm]
   Genes: 1001729.3.1763_24.peg or 1001729.3.1764_25.peg or 1001729.3.1765_26.peg or 1001729.3.1766_23.peg or 1001729.3.1767_22.peg
   MetaNetX MNXR3094

78. Inosine Transport in via Proton Symport, Reversible
   H+ [extracellular] + Inosine [extracellular] ⇌ H+ [cytoplasm] + Inosine [cytoplasm]
   Genes: HK04_RS05240
   MetaNetX MNXR100850

79. isethionate transport via ABC system
   ATP [cytoplasm] + H2O [cytoplasm] + Isethionic acid [extracellular] → ADP [cytoplasm] + H+ [cytoplasm] + Isethionic acid [cytoplasm] + phosphate [cytoplasm]
   Genes: HK04_RS18990 and (HK04_RS18995 or HK04_RS24010) and HK04_RS19000
   MetaNetX MNXR3136

80. Isoniazid permease
   Isoniazid [extracellular] ⇌ Isoniazid [cytoplasm]

81. L-cysteate transport via ABC system
   L-cysteate(1-) [extracellular] + ATP [cytoplasm] + H2O [cytoplasm] → L-cysteate(1-) [cytoplasm] + ADP [cytoplasm] + H+ [cytoplasm] + phosphate [cytoplasm]
   Genes: HK04_RS18990 and HK04_RS19000 and (HK04_RS18995 or HK04_RS24010)
   MetaNetX MNXR27800

82. L-leucine transport via ABC system
   ATP [cytoplasm] + H2O [cytoplasm] + L-leucine [extracellular] → ADP [cytoplasm] + H+ [cytoplasm] + L-leucine [cytoplasm] + phosphate [cytoplasm]
   Genes: 1001729.3.1763_24.peg or 1001729.3.1764_25.peg or 1001729.3.1765_26.peg or 1001729.3.1766_23.peg or 1001729.3.1767_22.peg
   MetaNetX MNXR3222

83. L-lysine transport out via proton antiport reversible
   H+ [extracellular] + L-lysine [cytoplasm] ⇌ H+ [cytoplasm] + L-lysine [extracellular]
   Genes: HK04_RS06205
   MetaNetX MNXR3355

84. maltohexaose transport via ABC system
   ATP [cytoplasm] + H2O [cytoplasm] + Maltohexaose [extracellular] → ADP [cytoplasm] + H+ [cytoplasm] + Maltohexaose [cytoplasm] + phosphate [cytoplasm]
   Genes: HK04_RS22560 or HK04_RS22555 or HK04_RS22570
   MetaNetX MNXR55687

85. Maltotriose transport via ABC system, EC 3.6.3
   ATP [cytoplasm] + H2O [cytoplasm] + maltotriose [extracellular] → ADP [cytoplasm] + H+ [cytoplasm] + maltotriose [cytoplasm] + phosphate [cytoplasm]
   Genes: unknown gene and HK04_RS22555 and HK04_RS22560 and HK04_RS22570
   MetaNetX MNXR55689

86. maltose transport via ABC system, EC 3.6.3.19
   ATP [cytoplasm] + H2O [cytoplasm] + Maltose [extracellular] → ADP [cytoplasm] + H+ [cytoplasm] + Maltose [cytoplasm] + phosphate [cytoplasm]
   Genes: HK04_RS22555 or (HK04_RS20775 and unknown genes or (HK04_RS22570 and unknown gene and HK04_RS22560)
   MetaNetX MNXR3403

87. L-methionyl-L-alanine transport via ABC system
   ATP [cytoplasm] + H2O [cytoplasm] + L-methionyl-L-alanine [extracellular] → ADP [cytoplasm] + H+ [cytoplasm] + L-methionyl-L-alanine [cytoplasm] + phosphate [cytoplasm]
   Genes: HK04_RS24570 or HK04_RS00480 or HK04_RS15630 or HK04_RS01740 or HK04_RS08680
   MetaNetX MNXR79907

88. D-methionine transport via ABC system
   ATP [cytoplasm] + H2O [cytoplasm] + D-Methionine [extracellular] → ADP [cytoplasm] + H+ [cytoplasm] + D-Methionine [cytoplasm] + phosphate [cytoplasm]
   Genes: HK04_RS16015 and HK04_RS16025 and unknown gene
   MetaNetX MNXR3489

89. L-methionine S-oxide transport via ABC system
   ATP [cytoplasm] + H2O [cytoplasm] + L-Methionine Sulfoxide [extracellular] → ADP [cytoplasm] + H+ [cytoplasm] + L-Methionine Sulfoxide [cytoplasm] + phosphate [cytoplasm]
   Genes: unknown gene and HK04_RS16025 and HK04_RS16015
   MetaNetX MNXR3496

90. L-methionine R-oxide transport via ABC system
   ATP [cytoplasm] + H2O [cytoplasm] + L-methionine-R-sulfoxide [extracellular] → ADP [cytoplasm] + H+ [cytoplasm] + L-methionine-R-sulfoxide [cytoplasm] + phosphate [cytoplasm]
   Genes: unknown gene and HK04_RS16025 and HK04_RS16015
   MetaNetX MNXR27805

91. L-methionine transport via ABC system
   ATP [cytoplasm] + H2O [cytoplasm] + L-methionine [extracellular] → ADP [cytoplasm] + H+ [cytoplasm] + L-methionine [cytoplasm] + phosphate [cytoplasm]
   Genes: 1001729.3.1930_24.peg or 1001729.3.1931_23.peg or 1001729.3.1932_25.peg or 1001729.3.3383_23.peg
   MetaNetX MNXR3503

92. Menaquinone Secretion/ Uptake (Menaquinone 8)
   Menaquinone 8 [cytoplasm] ⇌ Menaquinone 8 [extracellular]

93. manganese transport in via proton symport
   H+ [extracellular] + Mn2+ [extracellular] → H+ [cytoplasm] + Mn2+ [cytoplasm]
   Genes: HK04_RS24160 or HK04_RS16435
   MetaNetX MNXR69476

94. MOPS transport via ABC system
   ATP [cytoplasm] + H2O [cytoplasm] + 3-(n-Morpholino)Propanesulfonic Acid [extracellular] → ADP [cytoplasm] + H+ [cytoplasm] + 3-(n-Morpholino)Propanesulfonic Acid [cytoplasm] + phosphate [cytoplasm]
   Genes: HK04_RS18990 and (HK04_RS18995 or HK04_RS24010) and HK04_RS19000
   MetaNetX MNXR79918

95. methanesulfonate transport via ABC system (periplasm)
   ATP [cytoplasm] + H2O [cytoplasm] + methanesulfonate [extracellular] → ADP [cytoplasm] + H+ [cytoplasm] + methanesulfonate [cytoplasm] + phosphate [cytoplasm]
   Genes: (HK04_RS24010 or HK04_RS18995) and HK04_RS19000 and HK04_RS18990
   MetaNetX MNXR3635

96. Uptake of Nicotinic Acid
   Nicotinate [extracellular] → Nicotinate [cytoplasm]
   Genes: 1001729.3.5175.peg
   MetaNetX MNXR3743

97. Sodium Proton Antiporter (H:Na Is 1:1)
   H+ [extracellular] + Sodium [cytoplasm] ⇌ H+ [cytoplasm] + Sodium [extracellular]
   Genes: HK04_RS13625 or HK04_RS06755 or (unknown gene and HK04_RS06755)
   MetaNetX MNXR101803

98. Transport of Ammonium ion, EC 3.2.1.18
   Ammonium [extracellular] ⇌ Ammonium [cytoplasm]
   MetaNetX MNXR82602

99. nickel transport via ABC system, EC 3.6.3.24
   ATP [cytoplasm] + H2O [cytoplasm] + nickel [extracellular] → ADP [cytoplasm] + H+ [cytoplasm] + nickel [cytoplasm] + phosphate [cytoplasm]
   Genes: HK04_RS20310
   MetaNetX MNXR19978

100. NMN permease
   NMN [extracellular] → NMN [cytoplasm]
   Genes: 1001729.3.2609_8.peg
   MetaNetX MNXR3830

101. nitrate transport in via proton symport
   H+ [extracellular] + Nitrate [extracellular] → H+ [cytoplasm] + Nitrate [cytoplasm]
   Genes: HK04_RS10535
   MetaNetX MNXR3846

102. nitrate transport in via nitrite antiport
   Nitrite [cytoplasm] + Nitrate [extracellular] → Nitrite [extracellular] + Nitrate [cytoplasm]
   Genes: 1001729.3.3048_9.peg

103. O2 transport in via diffusion
   O2 [extracellular] → O2 [cytoplasm]

104. Oxalate secretion by diffusion
   oxalate(2-) [cytoplasm] → oxalate(2-) [extracellular]

105. Lead (Pb+2) ABC transporter
   ATP [cytoplasm] + H2O [cytoplasm] + Lead [cytoplasm] → ADP [cytoplasm] + H+ [cytoplasm] + Lead [extracellular] + phosphate [cytoplasm]
   Genes: HK04_RS08025
   MetaNetX MNXR94339

106. L-phenylalanine reversible transport via proton symport
   H+ [extracellular] + L-phenylalanine [extracellular] ⇌ H+ [cytoplasm] + L-phenylalanine [cytoplasm]
   Genes: 1001729.3.4382_17.peg
   MetaNetX MNXR29122

107. pimelate transport via diffusion, reversible
   Pimelate [extracellular] ⇌ Pimelate [cytoplasm]

108. phosphate transport via ABC system, EC 3.6.3.27
   ATP [cytoplasm] + H2O [cytoplasm] + phosphate [extracellular] → ADP [cytoplasm] + H+ [cytoplasm] + 2 phosphate [cytoplasm]
   Genes: HK04_RS00340 and HK04_RS00345 and HK04_RS00350 and HK04_RS00355
   MetaNetX MNXR4293

109. Transport of Orthophosphate, EC 3.2.1.18
   H+ [extracellular] + phosphate [extracellular] ⇌ H+ [cytoplasm] + phosphate [cytoplasm]
   Genes: HK04_RS08190
   MetaNetX MNXR4295

110. Pantothenate sodium symporter
   Sodium [extracellular] + (R)-Pantothenate [extracellular] → Sodium [cytoplasm] + (R)-Pantothenate [cytoplasm]
   Genes: 1001729.3.3895.peg
   MetaNetX MNXR103054

111. Diphosphate export via proton symport
   H+ [cytoplasm] + Diphosphate [cytoplasm] → H+ [extracellular] + Diphosphate [extracellular]
   Genes: HK04_RS08190
   MetaNetX MNXR29077

112. Transport of Proline via Pat4
   L-proline [extracellular] ⇌ L-proline [cytoplasm]
   Genes: HK04_RS17750 or HK04_RS18800
   MetaNetX MNXR4457

113. L-proline transport via ABC system
   ATP [cytoplasm] + H2O [cytoplasm] + L-proline [extracellular] → ADP [cytoplasm] + H+ [cytoplasm] + phosphate [cytoplasm] + L-proline [cytoplasm]
   Genes: HK04_RS23240 or HK04_RS02630 or HK04_RS02635 or HK04_RS02640
   MetaNetX MNXR4453

114. L proline transport in via proton symport
   H+ [extracellular] + L-proline [extracellular] → H+ [cytoplasm] + L-proline [cytoplasm]
   Genes: HK04_RS17750 or HK04_RS18800

115. L-serine reversible transport via proton symport
   H+ [extracellular] + L-serine [extracellular] ⇌ H+ [cytoplasm] + L-serine [cytoplasm]
   Genes: HK04_RS08945
   MetaNetX MNXR104352

116. spermidine transport via ABC system, EC 3.6.3.31
   ATP [cytoplasm] + H2O [cytoplasm] + Spermidine [extracellular] → ADP [cytoplasm] + H+ [cytoplasm] + phosphate [cytoplasm] + Spermidine [cytoplasm]
   MetaNetX MNXR29075

117. succinate transport via proton symport
   H+ [extracellular] + Succinate [extracellular] ⇌ H+ [cytoplasm] + Succinate [cytoplasm]
   MetaNetX MNXR4949

118. sulfoacetate transport via ABC system
   ATP [cytoplasm] + H2O [cytoplasm] + sulfoacetate [extracellular] → ADP [cytoplasm] + H+ [cytoplasm] + phosphate [cytoplasm] + sulfoacetate [cytoplasm]
   Genes: HK04_RS18990 and HK04_RS19000 and (HK04_RS18995 or HK04_RS24010)
   MetaNetX MNXR4964

119. sulfate transport via ABC system, EC 3.6.3.25
   ATP [cytoplasm] + H2O [cytoplasm] + sulfate [extracellular] → ADP [cytoplasm] + H+ [cytoplasm] + phosphate [cytoplasm] + sulfate [cytoplasm]
   Genes: (HK04_RS17860 or HK04_RS21095) and (HK04_RS05930 or HK04_RS21110) and HK04_RS21105 and HK04_RS21100
   MetaNetX MNXR4968

120. taurine transport via ABC system, EC 3.6.3.36
   ATP [cytoplasm] + H2O [cytoplasm] + Taurine [extracellular] → ADP [cytoplasm] + H+ [cytoplasm] + phosphate [cytoplasm] + Taurine [cytoplasm]
   Genes: (HK04_RS18990 and (HK04_RS24010 or HK04_RS18995) and HK04_RS19000) or HK04_RS19190
   MetaNetX MNXR4988

121. Thymidine Transport in via Proton Symport Reversible
   H+ [extracellular] + Thymidine [extracellular] ⇌ H+ [cytoplasm] + Thymidine [cytoplasm]
   Genes: HK04_RS05240
   MetaNetX MNXR5042

122. Thiamine Transport in via Proton Antiport
   H+ [cytoplasm] + Thiamin [extracellular] ⇌ H+ [extracellular] + Thiamin [cytoplasm]
   Genes: HK04_RS15960 or HK04_RS11400
   MetaNetX MNXR104829

123. L-tryptophan reversible transport via proton symport
   H+ [extracellular] + L-tryptophan [extracellular] ⇌ H+ [cytoplasm] + L-tryptophan [cytoplasm]
   Genes: 1001729.3.4382_17.peg
   MetaNetX MNXR5145

124. thiosulfate transport via ABC system, EC 3.6.3.25
   ATP [cytoplasm] + H2O [cytoplasm] + thiosulfate(2-) [extracellular] → ADP [cytoplasm] + H+ [cytoplasm] + phosphate [cytoplasm] + thiosulfate(2-) [cytoplasm]
   Genes: HK04_RS21110 or HK04_RS05930 or HK04_RS21095 or HK04_RS17860
   MetaNetX MNXR5156

125. L-tyrosine reversible transport via proton symport
   H+ [extracellular] + L-tyrosine [extracellular] ⇌ H+ [cytoplasm] + L-tyrosine [cytoplasm]
   Genes: 1001729.3.4382_17.peg
   MetaNetX MNXR5180

126. uracil transport in via proton symport
   H+ [extracellular] + uracil [extracellular] → H+ [cytoplasm] + uracil [cytoplasm]
   Genes: HK04_RS11400 or HK04_RS15960

127. Uridine Transport in via Proton Symport Reversible
   H+ [extracellular] + Uridine [extracellular] ⇌ H+ [cytoplasm] + Uridine [cytoplasm]
   Genes: HK04_RS05240
   MetaNetX MNXR5310

128. L-valine transport via ABC system
   ATP [cytoplasm] + H2O [cytoplasm] + L-valine [extracellular] → ADP [cytoplasm] + H+ [cytoplasm] + phosphate [cytoplasm] + L-valine [cytoplasm]
   Genes: 1001729.3.1763_24.peg or 1001729.3.1764_25.peg or 1001729.3.1765_26.peg or 1001729.3.1766_23.peg or 1001729.3.1767_22.peg
   MetaNetX MNXR5322

129. xanthine transport in via proton symport
   H+ [extracellular] + Xanthine [extracellular] → H+ [cytoplasm] + Xanthine [cytoplasm]
   Genes: 1001729.3.2359.peg

130. Major Facilitator(MFS) TCDB:2.A.1.14.6
   Chloride [extracellular] ⇌ Chloride [cytoplasm]
   MetaNetX MNXR1218

131. Copper transport via ABC system, EC 3.6.3.4
   ATP [cytoplasm] + Cu2+ [extracellular] + H2O [cytoplasm] → ADP [cytoplasm] + Cu2+ [cytoplasm] + H+ [cytoplasm] + phosphate [cytoplasm]
   Genes: HK04_RS08025
   MetaNetX MNXR19990

132. Copper export via ATPase, EC 3.6.3, 3.6.3.4
   ATP [cytoplasm] + Cu2+ [cytoplasm] + H2O [cytoplasm] → ADP [cytoplasm] + Cu2+ [extracellular] + H+ [cytoplasm] + phosphate [cytoplasm]
   Genes: HK04_RS08025
   MetaNetX MNXR19990

133. glucose/mannose:H+ permease
   D-Glutamate [extracellular] + H+ [cytoplasm] + D-Mannose [cytoplasm] ⇌ D-Glutamate [cytoplasm] + H+ [extracellular] + D-Mannose [extracellular]
   Genes: HK04_RS16990 or HK04_RS00615

134. D-mannose transport in via proton symport reversible
   H+ [extracellular] + D-Mannose [extracellular] ⇌ H+ [cytoplasm] + D-Mannose [cytoplasm]
   Genes: HK04_RS00615 or HK04_RS16990
   MetaNetX MNXR3431

135. magnesium transport via ABC system, EC 3.6.3.2
   ATP [cytoplasm] + H2O [cytoplasm] + magnesium [extracellular] → ADP [cytoplasm] + H+ [cytoplasm] + magnesium [cytoplasm] + phosphate [cytoplasm]
   MetaNetX MNXR3513

136. magnesium transport in/out via permease (no H+)
   magnesium [cytoplasm] ⇌ magnesium [extracellular]
   Genes: HK04_RS22540
   MetaNetX MNXR3516

Genes: HK04_RS04120, HK04_RS05240, 1001729.3.4953_54.peg, HK04_RS24570, HK04_RS00480, HK04_RS15630, HK04_RS08680, HK04_RS01740, 1001729.3.3378.peg, HK04_RS11400, HK04_RS15960, HK04_RS20775, HK04_RS18995, HK04_RS24010, HK04_RS19000, HK04_RS18990, HK04_RS01330, HK04_RS01325, HK04_RS08025, HK04_RS17050, HK04_RS02905, HK04_RS22540, HK04_RS08945, HK04_RS16990, HK04_RS00615, HK04_RS16080, HK04_RS09130, HK04_RS23615, HK04_RS23620, HK04_RS23610, HK04_RS11615, HK04_RS23240, HK04_RS02630, HK04_RS02640, HK04_RS02635, HK04_RS02620, HK04_RS01980, 1001729.3.3378_7.peg, 1001729.3.1620_16.peg, HK04_RS12285, HK04_RS12280, HK04_RS12290, HK04_RS11800, 1001729.3.1763_24.peg, 1001729.3.1764_25.peg, 1001729.3.1765_26.peg, 1001729.3.1766_23.peg, 1001729.3.1767_22.peg, HK04_RS13605, HK04_RS13610, HK04_RS25350, HK04_RS06205, HK04_RS22560, HK04_RS22555, HK04_RS22570, HK04_RS16015, HK04_RS16025, 1001729.3.1930_24.peg, 1001729.3.1931_23.peg, 1001729.3.1932_25.peg, 1001729.3.3383_23.peg, HK04_RS24160, HK04_RS16435, 1001729.3.5175.peg, HK04_RS13625, HK04_RS06755, HK04_RS20310, 1001729.3.2609_8.peg, HK04_RS10535, 1001729.3.3048_9.peg, 1001729.3.4382_17.peg, HK04_RS00340, HK04_RS00345, HK04_RS00350, HK04_RS00355, HK04_RS08190, 1001729.3.3895.peg, HK04_RS17750, HK04_RS18800, HK04_RS17860, HK04_RS21095, HK04_RS05930, HK04_RS21110, HK04_RS21105, HK04_RS21100, HK04_RS19190, 1001729.3.2359.peg, HK04_RS01190, HK04_RS01200, HK04_RS01195

Subsystem: Transport, extracellular